One subsystem of AGORA2 Salmonella enterica subsp enterica serovar Choleraesuis str, a genome-scale metabolic model of Salmonella enterica subsp enterica serovar Choleraesuis str, version 2.01: 23 reactions and 40 genes.

reaction | equation | compartment | EC | gene rule | PMID
aconitase (half-reaction A, Citrate hydro-lyase) | Citrate <-> cis-Aconitate + Water | cytosol | 4.2.1.3 | SEEC0708_RS18665 or ((SEEC0708_RS10610 or WP_000099475.1) and SEEC0708_RS10610) | -
aconitase (half-reaction B, Isocitrate hydro-lyase) | cis-Aconitate + Water <-> Isocitrate | cytosol | 4.2.1.3 | SEEC0708_RS18665 or (SEEC0708_RS10610 and (WP_000099475.1 or SEEC0708_RS10610)) | -
isocitrate dehydrogenase NAD irreversible | Isocitrate + Nicotinamide adenine dinucleotide -> 2-Oxoglutarate + Carbon dioxide + Nicotinamide adenine dinucleotide - reduced | cytosol | - | - | -
2-oxoglutarate dehydrogenase | 2-Oxoglutarate + proton + Thiamine diphosphate -> 3-Carboxy-1-hydroxypropyl-ThPP + Carbon dioxide | cytosol | 1.2.4.2 | 321314.9.1060_11.peg or 321314.9.1061_12.peg or 321314.9.399_13.peg | -
3-Carboxy-1-hydroxypropyl-ThPP:lipoamide | 3-Carboxy-1-hydroxypropyl-ThPP + lipoamide <-> S-Succinyldihydrolipoamide + Thiamine diphosphate | cytosol | 1.2.4.2 | 321314.9.1060_11.peg or 321314.9.1061_12.peg or 321314.9.399_13.peg | -
Isocitrate Dehydrogenase (NADP) | Isocitrate + Nicotinamide adenine dinucleotide phosphate -> 2-Oxoglutarate + Carbon dioxide + Nicotinamide adenine dinucleotide phosphate - reduced | cytosol | 1.1.1.42 | 321314.9.1557_7.peg or 321314.9.1615_7.peg | -
Isocitrate lyase | Isocitrate -> glyoxylate + Succinate | cytosol | 4.1.3.1 | 321314.9.4676_41.peg | -
succinate dehydrogenase | Flavin adenine dinucleotide oxidized + Succinate -> Flavin adenine dinucleotide reduced + Fumarate | cytosol | - | - | -
fumarate reductase | Fumarate + Menaquinol 8 -> Menaquinone 8 + Succinate | cytosol | 1.3.99.1 | 321314.9.4846_26.peg or 321314.9.4847_24.peg | -
succinate dehydrogenase (irreversible) (menaquinone8) | Menaquinone 8 + Succinate -> Fumarate + Menaquinol 8 | cytosol | - | 321314.9.1056_29.peg or 321314.9.1057_33.peg | -
fumarate reductase | 2-Demethylmenaquinol 8 + Fumarate -> 2-Demethylmenaquinone 8 + Succinate | cytosol | 1.3.99.1 | 321314.9.4846_26.peg or 321314.9.4847_24.peg | -
succinate dehydrogenase (irreversible) | Ubiquinone-8 + Succinate -> Fumarate + Ubiquinol-8 | cytosol | 1.3.5.2 | 321314.9.1056_29.peg or 321314.9.1057_33.peg | -
fumarate reductase | Fumarate + Ubiquinol-8 -> Ubiquinone-8 + Succinate | cytosol | 1.3.99.1 | - | -
succinyl-CoA synthetase (ADP-forming) | ATP + Coenzyme A + Succinate <-> ADP + hydrogenphosphate + Succinyl-CoA | cytosol | 6.2.1.5 | 321314.9.1062_21.peg or 321314.9.1063_20.peg | -
succinyl-CoA:enzyme N6-(dihydrolipoyl)lysine S-succinyltransferase, irreversible | dihydrolipoamide + Succinyl-CoA -> S-Succinyldihydrolipoamide + Coenzyme A | cytosol | - | 321314.9.1060_11.peg or 321314.9.1061_12.peg or 321314.9.399_13.peg | -
Fumarase | Fumarate + Water <-> L-malate | cytosol | 4.2.1.2 | 321314.9.1082.peg or 321314.9.1861_34.peg or 321314.9.1862_36.peg or 321314.9.4802_35.peg or 321314.9.4830_36.peg | -
Malate Dehydrogenase | L-malate + Nicotinamide adenine dinucleotide <-> proton + Nicotinamide adenine dinucleotide - reduced + Oxaloacetate | cytosol | 1.1.1.299, 1.1.1.37 | 321314.9.3843_38.peg | -
ITP oxaloacetate carboxy lyase adding ITP phosphoenolpyruvate forming, irreversible | ITP(3-) + Oxaloacetate -> Carbon dioxide + IDP(3-) + Phosphoenolpyruvate | cytosol | - | WP_006494236.1 or SEEC0708_RS00575 | -
Oxaloacetate synthase, reversible | Citrate + Coenzyme A + proton <-> Acetyl-CoA + Water + Oxaloacetate | cytosol | 2.3.3.1, 2.3.3.3, 4.1.3.7 | 321314.9.1055.peg | -
phosphoenolpyruvate carboxykinase | ATP + Oxaloacetate -> ADP + Carbon dioxide + Phosphoenolpyruvate | cytosol | 4.1.1.49 | SEEC0708_RS01725 | -
malic enzyme (NAD) | L-malate + Nicotinamide adenine dinucleotide -> Carbon dioxide + Nicotinamide adenine dinucleotide - reduced + Pyruvate | cytosol | 1.1.1.38 | WP_000450511.1 or SEEC0708_RS11365 | -
Citrate Lyase | Citrate -> Acetate + Oxaloacetate | cytosol | 4.1.3.6 | (SEEC0708_RS16195 or SEEC0708_RS19175) or (SEEC0708_RS19170 or SEEC0708_RS16200) or (SEEC0708_RS16190 or SEEC0708_RS19180) | -
succinate dehyrdogenase | Flavin adenine dinucleotide reduced + Ubiquinone-8 <-> Flavin adenine dinucleotide oxidized + Ubiquinol-8 | cytosol | 1.3.99.1 | ((WP_000775561.1 or SEEC0708_RS15460 or SEEC0708_RS20710) and (SEEC0708_RS20715 or SEEC0708_RS15455)) or SEEC0708_RS15470 or SEEC0708_RS15465 | -

Genes: 321314.9.1060_11.peg, 321314.9.1061_12.peg, 321314.9.399_13.peg, SEEC0708_RS18665, SEEC0708_RS10610, WP_000099475.1, SEEC0708_RS16195, SEEC0708_RS19175, SEEC0708_RS19170, SEEC0708_RS16200, SEEC0708_RS16190, SEEC0708_RS19180, 321314.9.4846_26.peg, 321314.9.4847_24.peg, 321314.9.1082.peg, 321314.9.1861_34.peg, 321314.9.1862_36.peg, 321314.9.4802_35.peg, 321314.9.4830_36.peg, 321314.9.1557_7.peg, 321314.9.1615_7.peg, 321314.9.4676_41.peg, 321314.9.3843_38.peg, WP_000450511.1, SEEC0708_RS11365, WP_006494236.1, SEEC0708_RS00575, 321314.9.1055.peg, SEEC0708_RS01725, WP_000775561.1, SEEC0708_RS15460, SEEC0708_RS20710, SEEC0708_RS20715, SEEC0708_RS15455, SEEC0708_RS15470, SEEC0708_RS15465, 321314.9.1056_29.peg, 321314.9.1057_33.peg, 321314.9.1062_21.peg, 321314.9.1063_20.peg

Subsystem: Citric acid cycle